Lactobacillus sakei strain RI-403 (Tjmoutinho/Lactobacillus): Glycolysis / Gluconeogenesis
Organism: Latilactobacillus sakei
21 reactions and 29 genes.
The model file names no subsystems; reactions are grouped by the subsystem or pathway that their identifiers have in BiGG, VMH, KEGG or MetaCyc, so a group may be only a fragment of its pathway.

- Oxaloacetate + ITP <-> CO2 + Phosphoenolpyruvate + IDP in the cytosol. ITP:oxaloacetate carboxy-lyase (adding ITP; phosphoenolpyruvate-forming) (EC 4.1.1.32), encoded by 1599__SBML_DOT&SBML_DOT__peg_._223.
- ATP + Pyruvate <-> ADP + Phosphoenolpyruvate + H+ in the cytosol. ATP:pyruvate 2-O-phosphotransferase (EC 2.7.1.40), encoded by 1599__SBML_DOT&SBML_DOT__peg_._1338.
- 2-Phospho-D-glycerate <-> H2O + Phosphoenolpyruvate in the cytosol. 2-phospho-D-glycerate hydro-lyase (phosphoenolpyruvate-forming) (EC 4.2.1.11), encoded by 1599__SBML_DOT&SBML_DOT__peg_._147.
- H2O + Salicin-6P -> beta-D-Glucose 6-phosphate + Saligenin in the cytosol. Salicin 6-phosphate glucohydrolase (EC 3.2.1.86), encoded by (1599__SBML_DOT&SBML_DOT__peg_._1705 or 1599__SBML_DOT&SBML_DOT__peg_._1773 or 1599__SBML_DOT&SBML_DOT__peg_._1774 or 1599__SBML_DOT&SBML_DOT__peg_._491 or 1599__SBML_DOT&SBML_DOT__peg_._492) or (1599__SBML_DOT&SBML_DOT__peg_._1705 or 1599__SBML_DOT&SBML_DOT__peg_._1773 or 1599__SBML_DOT&SBML_DOT__peg_._1774 or 1599__SBML_DOT&SBML_DOT__peg_._491 or 1599__SBML_DOT&SBML_DOT__peg_._492).
- beta-D-Glucose 6-phosphate <-> D-fructose-6-phosphate in the cytosol. beta-D-Glucose 6-phosphate ketol-isomerase (EC 5.3.1.9), encoded by 1599__SBML_DOT&SBML_DOT__peg_._545.
- ATP + beta-D-Glucose <-> ADP + H+ + beta-D-Glucose 6-phosphate in the cytosol. ATP:beta-D-glucose 6-phosphotransferase (EC 2.7.1.1, 2.7.1.2), encoded by 1599__SBML_DOT&SBML_DOT__peg_._1194.
- D-glucose-6-phosphate <-> beta-D-Glucose 6-phosphate in the cytosol. alpha-D-Glucose 6-phosphate ketol-isomerase (EC 5.1.3.15, 5.3.1.9), encoded by 1599__SBML_DOT&SBML_DOT__peg_._545.
- NAD + Phosphate + Glyceraldehyde3-phosphate <-> NADH + H+ + 1,3-Bisphospho-D-glycerate in the cytosol. D-Glyceraldehyde-3-phosphate:NAD+ oxidoreductase(phosphorylating) (EC 1.2.1.12, 1.2.1.59), encoded by 1599__SBML_DOT&SBML_DOT__peg_._144.
- ATP + 3-Phosphoglycerate <-> ADP + 1,3-Bisphospho-D-glycerate in the cytosol. ATP:3-phospho-D-glycerate 1-phosphotransferase (EC 2.7.2.3), encoded by 1599__SBML_DOT&SBML_DOT__peg_._145.
- H+ + 1,3-Bisphospho-D-glycerate <-> DPG in the cytosol. 3-phospho-D-glycerate 1,2-phosphomutase (EC 5.4.2.1, 5.4.2.4), encoded by 1599__SBML_DOT&SBML_DOT__peg_._1215.
- Oxaloacetate + GTP -> CO2 + GDP + Phosphoenolpyruvate in the cytosol. GTP:oxaloacetate carboxy-lyase (adding GTP;phosphoenolpyruvate-forming) (EC 4.1.1.32), encoded by 1599__SBML_DOT&SBML_DOT__peg_._223.
- NAD + L-Lactate <-> NADH + Pyruvate + H+ in the cytosol. (S)-Lactate:NAD+ oxidoreductase (EC 1.1.1.27), encoded by (1599__SBML_DOT&SBML_DOT__peg_._1033 or 1599__SBML_DOT&SBML_DOT__peg_._739) or (1599__SBML_DOT&SBML_DOT__peg_._1033 or 1599__SBML_DOT&SBML_DOT__peg_._739).
- Pyruvate + TPP + H+ -> CO2 + 2-Hydroxyethyl-ThPP in the cytosol. pyruvate:thiamin diphosphate acetaldehydetransferase (decarboxylating) (EC 1.2.4.1, 2.2.1.6, 4.1.1.1), encoded by 1599__SBML_DOT&SBML_DOT__peg_._1384 or (1599__SBML_DOT&SBML_DOT__peg_._1285 and 1599__SBML_DOT&SBML_DOT__peg_._1286).
- Lipoamide + 2-Hydroxyethyl-ThPP <-> TPP + S-Acetyldihydrolipoamide in the cytosol. 2-(alpha-Hydroxyethyl)thiamine diphosphate:lipoamide (EC 1.2.4.1), encoded by 1599__SBML_DOT&SBML_DOT__peg_._1285 and 1599__SBML_DOT&SBML_DOT__peg_._1286.
- Acetyl-CoA + Dihydrolipoamide <-> CoA + S-Acetyldihydrolipoamide in the cytosol. acetyl-CoA:enzyme N6-(dihydrolipoyl)lysine S-acetyltransferase (EC 2.3.1.12), encoded by 1599__SBML_DOT&SBML_DOT__peg_._1287.
- Glyceraldehyde3-phosphate <-> Glycerone-phosphate in the cytosol. D-glyceraldehyde-3-phosphate aldose-ketose-isomerase (EC 5.3.1.1), encoded by 1599__SBML_DOT&SBML_DOT__peg_._146.
- 2 H+ + 2 Glucose-1-phosphate <-> D-Glucose + alpha-D-glucose-1,6-biphosphate in the cytosol. D-Glucose-1-phosphate:D-glucose-1-phosphate 6-phosphotransferase (EC 2.7.1.41), encoded by 1599__SBML_DOT&SBML_DOT__peg_._826.
- D-Glucose <-> beta-D-Glucose in the cytosol. D-glucose 1-epimerase (EC 5.1.3.3), encoded by 1599__SBML_DOT&SBML_DOT__peg_._1948 or 1599__SBML_DOT&SBML_DOT__peg_._303.
- H2O + Arbutin-6P -> Quinol + beta-D-Glucose 6-phosphate in the cytosol. Arbutin 6-phosphate glucohydrolase (EC 3.2.1.86), encoded by (1599__SBML_DOT&SBML_DOT__peg_._1705 or 1599__SBML_DOT&SBML_DOT__peg_._1773 or 1599__SBML_DOT&SBML_DOT__peg_._1774 or 1599__SBML_DOT&SBML_DOT__peg_._491 or 1599__SBML_DOT&SBML_DOT__peg_._492) or (1599__SBML_DOT&SBML_DOT__peg_._1705 or 1599__SBML_DOT&SBML_DOT__peg_._1773 or 1599__SBML_DOT&SBML_DOT__peg_._1774 or 1599__SBML_DOT&SBML_DOT__peg_._491 or 1599__SBML_DOT&SBML_DOT__peg_._492).
- 2-Phospho-D-glycerate <-> 3-Phosphoglycerate in the cytosol. 2-Phospho-D-glycerate 2,3-phosphomutase (EC 5.4.2.1, 5.4.2.11, 5.4.2.12), encoded by 1599__SBML_DOT&SBML_DOT__peg_._1546 or 1599__SBML_DOT&SBML_DOT__peg_._1730.
- NAD + Ethanol <-> NADH + H+ + Acetaldehyde in the cytosol. Ethanol:NAD+ oxidoreductase (EC 1.1.1.1, 1.1.1.71), encoded by (1599__SBML_DOT&SBML_DOT__peg_._1447 or 1599__SBML_DOT&SBML_DOT__peg_._1861 or 1599__SBML_DOT&SBML_DOT__peg_._21 or 1599__SBML_DOT&SBML_DOT__peg_._639) or (1599__SBML_DOT&SBML_DOT__peg_._1447 or 1599__SBML_DOT&SBML_DOT__peg_._1861 or 1599__SBML_DOT&SBML_DOT__peg_._21 or 1599__SBML_DOT&SBML_DOT__peg_._639).

Genes: 1599__SBML_DOT&SBML_DOT__peg_._1285, 1599__SBML_DOT&SBML_DOT__peg_._1286, 1599__SBML_DOT&SBML_DOT__peg_._223, 1599__SBML_DOT&SBML_DOT__peg_._1338, 1599__SBML_DOT&SBML_DOT__peg_._1705, 1599__SBML_DOT&SBML_DOT__peg_._1773, 1599__SBML_DOT&SBML_DOT__peg_._1774, 1599__SBML_DOT&SBML_DOT__peg_._491, 1599__SBML_DOT&SBML_DOT__peg_._492, 1599__SBML_DOT&SBML_DOT__peg_._144, 1599__SBML_DOT&SBML_DOT__peg_._545, 1599__SBML_DOT&SBML_DOT__peg_._1033, 1599__SBML_DOT&SBML_DOT__peg_._739, 1599__SBML_DOT&SBML_DOT__peg_._146, 1599__SBML_DOT&SBML_DOT__peg_._1287, 1599__SBML_DOT&SBML_DOT__peg_._1194, 1599__SBML_DOT&SBML_DOT__peg_._826, 1599__SBML_DOT&SBML_DOT__peg_._145, 1599__SBML_DOT&SBML_DOT__peg_._1546, 1599__SBML_DOT&SBML_DOT__peg_._1730, 1599__SBML_DOT&SBML_DOT__peg_._1447, 1599__SBML_DOT&SBML_DOT__peg_._1861, 1599__SBML_DOT&SBML_DOT__peg_._21, 1599__SBML_DOT&SBML_DOT__peg_._639, 1599__SBML_DOT&SBML_DOT__peg_._1384, 1599__SBML_DOT&SBML_DOT__peg_._147, 1599__SBML_DOT&SBML_DOT__peg_._1215, 1599__SBML_DOT&SBML_DOT__peg_._1948, 1599__SBML_DOT&SBML_DOT__peg_._303